Biosynthesis of secondary metabolites - Fuerstiella marisgermanici (part 1 of 3)
KEGG pathway fmr01110
Organism: Fuerstiella marisgermanici (Prokaryotes > Bacteria > Planctomycetota > Fuerstiella)
Derived from the reference map by orthology, which does not show that the pathway is active here.
Class: Pathway map

Valine/isoleucine biosynthesis, pyruvate => valine / 2-oxobutanoate => isoleucine (module M00019, complete in this genome):
1. Pyruvate <=> (S)-2-Acetolactate. (S)-2-Acetolactate + CO2 <=> 2 Pyruvate (R00226, EC 2.2.1.6). Catalysed by acetolactate synthase I/II/III large subunit: ilvB (Fuma_02390); acetolactate synthase I/III small subunit: ilvH (Fuma_04212).
2. (S)-2-Acetolactate <=> 3-Hydroxy-3-methyl-2-oxobutanoic acid (R05071, EC 1.1.1.86). Catalysed by ketol-acid reductoisomerase: ilvC (Fuma_04211).
3. 3-Hydroxy-3-methyl-2-oxobutanoic acid <=> (R)-2,3-Dihydroxy-3-methylbutanoate. (R)-2,3-Dihydroxy-3-methylbutanoate + NADP+ <=> 3-Hydroxy-3-methyl-2-oxobutanoic acid + NADPH + H+ (R04440, EC 1.1.1.86). Catalysed by ketol-acid reductoisomerase: ilvC.
* Alternative to steps 2-3: (S)-2-Acetolactate => (R)-2,3-Dihydroxy-3-methylbutanoate. (R)-2,3-Dihydroxy-3-methylbutanoate + NADP+ <=> (S)-2-Acetolactate + NADPH + H+ (R04439, EC 1.1.1.86). Catalysed by ketol-acid reductoisomerase: ilvC.
4. (R)-2,3-Dihydroxy-3-methylbutanoate <=> 3-Methyl-2-oxobutanoic acid. (R)-2,3-Dihydroxy-3-methylbutanoate <=> 3-Methyl-2-oxobutanoic acid + H2O (R04441, EC 4.2.1.9). Catalysed by dihydroxy-acid dehydratase: ilvD_1 (Fuma_02396), ilvD_2 (Fuma_05832).
5. 3-Methyl-2-oxobutanoic acid <=> L-Valine. L-Valine + 2-Oxoglutarate <=> 3-Methyl-2-oxobutanoic acid + L-Glutamate (R01214, EC 2.6.1.42). Catalysed by branched-chain amino acid aminotransferase: ilvE_1 (Fuma_00040), dat_1 (Fuma_00862), dat_2 (Fuma_00866), ilvE_2 (Fuma_05802).
6. New starting compound: 2-Oxobutanoate <=> (S)-2-Aceto-2-hydroxybutanoate. Pyruvate + 2-Oxobutanoate <=> (S)-2-Aceto-2-hydroxybutanoate + CO2 (R08648, EC 2.2.1.6). Catalysed by acetolactate synthase I/II/III large subunit: ilvB; acetolactate synthase I/III small subunit: ilvH.
7. (S)-2-Aceto-2-hydroxybutanoate <=> (R)-3-Hydroxy-3-methyl-2-oxopentanoate (R05069, EC 1.1.1.86). Catalysed by ketol-acid reductoisomerase: ilvC.
8. (R)-3-Hydroxy-3-methyl-2-oxopentanoate <=> (R)-2,3-Dihydroxy-3-methylpentanoate. (R)-2,3-Dihydroxy-3-methylpentanoate + NADP+ <=> (R)-3-Hydroxy-3-methyl-2-oxopentanoate + NADPH + H+ (R05068, EC 1.1.1.86). Catalysed by ketol-acid reductoisomerase: ilvC.
9. (R)-2,3-Dihydroxy-3-methylpentanoate <=> (S)-3-Methyl-2-oxopentanoic acid. (R)-2,3-Dihydroxy-3-methylpentanoate <=> (S)-3-Methyl-2-oxopentanoic acid + H2O (R05070, EC 4.2.1.9). Catalysed by dihydroxy-acid dehydratase: ilvD_1, ilvD_2.
10. (S)-3-Methyl-2-oxopentanoic acid <=> L-Isoleucine. L-Isoleucine + 2-Oxoglutarate <=> (S)-3-Methyl-2-oxopentanoic acid + L-Glutamate (R02199, EC 2.6.1.42). Catalysed by branched-chain amino acid aminotransferase: ilvE_1, dat_1, dat_2, ilvE_2.

C5 isoprenoid biosynthesis, non-mevalonate pathway (module M00096, complete in this genome):
1. D-Glyceraldehyde 3-phosphate + Pyruvate <=> 1-Deoxy-D-xylulose 5-phosphate. Pyruvate + D-Glyceraldehyde 3-phosphate <=> 1-Deoxy-D-xylulose 5-phosphate + CO2 (R05636, EC 2.2.1.7). Catalysed by 1-deoxy-D-xylulose-5-phosphate synthase: dxs (Fuma_05092).
2. 1-Deoxy-D-xylulose 5-phosphate <=> 2-C-Methyl-D-erythritol 4-phosphate. 2-C-Methyl-D-erythritol 4-phosphate + NADP+ <=> 1-Deoxy-D-xylulose 5-phosphate + NADPH + H+ (R05688, EC 1.1.1.267). Catalysed by 1-deoxy-D-xylulose-5-phosphate reductoisomerase: dxr (Fuma_03973).
3. 2-C-Methyl-D-erythritol 4-phosphate <=> 4-(Cytidine 5'-diphospho)-2-C-methyl-D-erythritol. 2-C-Methyl-D-erythritol 4-phosphate + CTP <=> 4-(Cytidine 5'-diphospho)-2-C-methyl-D-erythritol + Diphosphate (R05633, EC 2.7.7.60). Catalysed by 2-C-methyl-D-erythritol 4-phosphate cytidylyltransferase: ispD (Fuma_02428).
4. 4-(Cytidine 5'-diphospho)-2-C-methyl-D-erythritol <=> 2-Phospho-4-(cytidine 5'-diphospho)-2-C-methyl-D-erythritol. 4-(Cytidine 5'-diphospho)-2-C-methyl-D-erythritol + ATP <=> 2-Phospho-4-(cytidine 5'-diphospho)-2-C-methyl-D-erythritol + ADP (R05634, EC 2.7.1.148). Catalysed by 4-diphosphocytidyl-2-C-methyl-D-erythritol kinase: ispE (Fuma_01096).
5. 2-Phospho-4-(cytidine 5'-diphospho)-2-C-methyl-D-erythritol <=> 2-C-Methyl-D-erythritol 2,4-cyclodiphosphate. 2-Phospho-4-(cytidine 5'-diphospho)-2-C-methyl-D-erythritol <=> 2-C-Methyl-D-erythritol 2,4-cyclodiphosphate + CMP (R05637, EC 4.6.1.12). Catalysed by 2-C-methyl-D-erythritol 2,4-cyclodiphosphate synthase: ispF (Fuma_06227).
6. 2-C-Methyl-D-erythritol 2,4-cyclodiphosphate <=> 1-Hydroxy-2-methyl-2-butenyl 4-diphosphate. 2-C-Methyl-D-erythritol 2,4-cyclodiphosphate + 2 Reduced ferredoxin <=> 1-Hydroxy-2-methyl-2-butenyl 4-diphosphate + H2O + 2 Oxidized ferredoxin (R08689, EC 1.17.7.1). Catalysed by (E)-4-hydroxy-3-methylbut-2-enyl-diphosphate synthase: ispG (Fuma_05022). Alternatively: 1-Hydroxy-2-methyl-2-butenyl 4-diphosphate + H2O + Oxidized flavodoxin <=> 2-C-Methyl-D-erythritol 2,4-cyclodiphosphate + Reduced flavodoxin (R10859, EC 1.17.7.3). Catalysed by (E)-4-hydroxy-3-methylbut-2-enyl-diphosphate synthase: ispG.
7. 1-Hydroxy-2-methyl-2-butenyl 4-diphosphate <=> Isopentenyl diphosphate. 1-Hydroxy-2-methyl-2-butenyl 4-diphosphate + 2 Reduced ferredoxin + 2 H+ <=> Isopentenyl diphosphate + 2 Oxidized ferredoxin + H2O (R05884, EC 1.17.7.4). Catalysed by 4-hydroxy-3-methylbut-2-en-1-yl diphosphate reductase: ispH (Fuma_05752).
8. Isopentenyl diphosphate <=> Dimethylallyl diphosphate (R01123, EC 5.3.3.2). Catalysed by isopentenyl-diphosphate Delta-isomerase: idi (Fuma_04616).

Lysine biosynthesis, DAP aminotransferase pathway, aspartate => lysine (module M00527, complete in this genome):
1. L-Aspartate <=> 4-Phospho-L-aspartate. ATP + L-Aspartate <=> ADP + 4-Phospho-L-aspartate (R00480, EC 2.7.2.4). Catalysed by aspartate kinase: lysC (Fuma_01483).
2. 4-Phospho-L-aspartate <=> L-Aspartate 4-semialdehyde. L-Aspartate 4-semialdehyde + Orthophosphate + NADP+ <=> 4-Phospho-L-aspartate + NADPH + H+ (R02291, EC 1.2.1.11). Catalysed by aspartate-semialdehyde dehydrogenase: asd (Fuma_01359).
3. L-Aspartate 4-semialdehyde <=> (2S,4S)-4-Hydroxy-2,3,4,5-tetrahydrodipicolinate. L-Aspartate 4-semialdehyde + Pyruvate <=> (2S,4S)-4-Hydroxy-2,3,4,5-tetrahydrodipicolinate + H2O (R10147, EC 4.3.3.7). Catalysed by 4-hydroxy-tetrahydrodipicolinate synthase: yagE_2 (Fuma_03117), dapA_2 (Fuma_04376).
4. (2S,4S)-4-Hydroxy-2,3,4,5-tetrahydrodipicolinate <=> 2,3,4,5-Tetrahydrodipicolinate. 2,3,4,5-Tetrahydrodipicolinate + NAD+ + H2O <=> (2S,4S)-4-Hydroxy-2,3,4,5-tetrahydrodipicolinate + NADH + H+ (R04198, EC 1.17.1.8). Catalysed by 4-hydroxy-tetrahydrodipicolinate reductase: dapB (Fuma_00954). Alternatively: 2,3,4,5-Tetrahydrodipicolinate + NADP+ + H2O <=> (2S,4S)-4-Hydroxy-2,3,4,5-tetrahydrodipicolinate + NADPH + H+ (R04199, EC 1.17.1.8). Catalysed by 4-hydroxy-tetrahydrodipicolinate reductase: dapB.
5. 2,3,4,5-Tetrahydrodipicolinate <=> LL-2,6-Diaminoheptanedioate. LL-2,6-Diaminoheptanedioate + 2-Oxoglutarate <=> 2,3,4,5-Tetrahydrodipicolinate + L-Glutamate + H2O (R07613, EC 2.6.1.83). Catalysed by LL-diaminopimelate aminotransferase: dapL (Fuma_02692).
6. LL-2,6-Diaminoheptanedioate <=> meso-2,6-Diaminoheptanedioate (R02735, EC 5.1.1.7). Catalysed by diaminopimelate epimerase: dapF (Fuma_03907).
7. meso-2,6-Diaminoheptanedioate <=> L-Lysine. meso-2,6-Diaminoheptanedioate <=> L-Lysine + CO2 (R00451, EC 4.1.1.20). Catalysed by diaminopimelate decarboxylase: lysA (Fuma_01017), ldc (Fuma_06208).

Shikimate pathway, phosphoenolpyruvate + erythrose-4P => chorismate (module M00022, complete in this genome):
1. Phosphoenolpyruvate + D-Erythrose 4-phosphate <=> 2-Dehydro-3-deoxy-D-arabino-heptonate 7-phosphate. Phosphoenolpyruvate + D-Erythrose 4-phosphate + H2O <=> 2-Dehydro-3-deoxy-D-arabino-heptonate 7-phosphate + Orthophosphate (R01826, EC 2.5.1.54). Catalysed by 3-deoxy-7-phosphoheptulonate synthase: aroF (Fuma_03518), aroH_2 (Fuma_04314).
2. 2-Dehydro-3-deoxy-D-arabino-heptonate 7-phosphate <=> 3-Dehydroquinate. 2-Dehydro-3-deoxy-D-arabino-heptonate 7-phosphate <=> 3-Dehydroquinate + Orthophosphate (R03083, EC 4.2.3.4). Catalysed by 3-dehydroquinate synthase: aroB_1 (Fuma_03125), aroB_2 (Fuma_04831).
3. 3-Dehydroquinate <=> 3-Dehydroshikimate. 3-Dehydroquinate <=> 3-Dehydroshikimate + H2O (R03084, EC 4.2.1.10). Catalysed by 3-dehydroquinate dehydratase / shikimate dehydrogenase: Fuma_04084, aroE (Fuma_06531).
4. 3-Dehydroshikimate <=> Shikimate. Shikimate + NADP+ <=> 3-Dehydroshikimate + NADPH + H+ (R02413, EC 1.1.1.25). Catalysed by 3-dehydroquinate dehydratase / shikimate dehydrogenase: Fuma_04084, aroE.
5. Shikimate <=> Shikimate 3-phosphate. ATP + Shikimate <=> ADP + Shikimate 3-phosphate (R02412, EC 2.7.1.71). Catalysed by shikimate kinase: aroL (Fuma_06530).
6. Shikimate 3-phosphate <=> 5-O-(1-Carboxyvinyl)-3-phosphoshikimate. Phosphoenolpyruvate + Shikimate 3-phosphate <=> Orthophosphate + 5-O-(1-Carboxyvinyl)-3-phosphoshikimate (R03460, EC 2.5.1.19). Catalysed by 3-phosphoshikimate 1-carboxyvinyltransferase: aroA (Fuma_02370).
7. 5-O-(1-Carboxyvinyl)-3-phosphoshikimate <=> Chorismate. 5-O-(1-Carboxyvinyl)-3-phosphoshikimate <=> Chorismate + Orthophosphate (R01714, EC 4.2.3.5). Catalysed by chorismate synthase: aroC (Fuma_00738).

Leucine biosynthesis, 2-oxoisovalerate => 2-oxoisocaproate (module M00432, complete in this genome):
1. 3-Methyl-2-oxobutanoic acid + Acetyl-CoA <=> alpha-Isopropylmalate. alpha-Isopropylmalate + CoA <=> Acetyl-CoA + 3-Methyl-2-oxobutanoic acid + H2O (R01213, EC 2.3.3.13). Catalysed by 2-isopropylmalate synthase: leuA_1 (Fuma_03358), leuA_2 (Fuma_03610), leuA_3 (Fuma_03755).
2. alpha-Isopropylmalate <=> (2R,3S)-3-Isopropylmalate. alpha-Isopropylmalate <=> 2-Isopropylmaleate + H2O (R03968, EC 4.2.1.33). Catalysed by 3-isopropylmalate/(R)-2-methylmalate dehydratase large subunit: leuC (Fuma_02110); 3-isopropylmalate/(R)-2-methylmalate dehydratase small subunit: leuD (Fuma_02111). Then: (2R,3S)-3-Isopropylmalate <=> 2-Isopropylmaleate + H2O (R04001, EC 4.2.1.33). Catalysed by 3-isopropylmalate/(R)-2-methylmalate dehydratase large subunit: leuC; 3-isopropylmalate/(R)-2-methylmalate dehydratase small subunit: leuD.
3. (2R,3S)-3-Isopropylmalate => 4-Methyl-2-oxopentanoate. (2R,3S)-3-Isopropylmalate + NAD+ <=> (2S)-2-Isopropyl-3-oxosuccinate + NADH + H+ (R04426, EC 1.1.1.85). Catalysed by 3-isopropylmalate dehydrogenase: leuB (Fuma_04038). Then: 4-Methyl-2-oxopentanoate + CO2 <=> (2S)-2-Isopropyl-3-oxosuccinate (R01652). Non-enzymatic.

C10-C20 isoprenoid biosynthesis, bacteria (module M00364, complete in this genome):
1. Dimethylallyl diphosphate + Isopentenyl diphosphate <=> Geranyl diphosphate. Dimethylallyl diphosphate + Isopentenyl diphosphate <=> Diphosphate + Geranyl diphosphate (R01658, EC 2.5.1.1). Catalysed by geranylgeranyl diphosphate synthase, type II: sdsA (Fuma_03129), Fuma_05093.
2. Geranyl diphosphate + Isopentenyl diphosphate <=> trans,trans-Farnesyl diphosphate. Geranyl diphosphate + Isopentenyl diphosphate <=> Diphosphate + trans,trans-Farnesyl diphosphate (R02003, EC 2.5.1.10). Catalysed by geranylgeranyl diphosphate synthase, type II: sdsA, Fuma_05093.
3. trans,trans-Farnesyl diphosphate + Isopentenyl diphosphate <=> Geranylgeranyl diphosphate. trans,trans-Farnesyl diphosphate + Isopentenyl diphosphate <=> Diphosphate + Geranylgeranyl diphosphate (R02061, EC 2.5.1.29). Catalysed by geranylgeranyl diphosphate synthase, type II: sdsA, Fuma_05093.

Cysteine biosynthesis, serine => cysteine (module M00021, complete in this genome):
1. L-Serine <=> O-Acetyl-L-serine. L-Serine + Acetyl-CoA <=> O-Acetyl-L-serine + CoA (R00586, EC 2.3.1.30). Catalysed by serine O-acetyltransferase: cysE_1 (Fuma_00390), cysE_2 (Fuma_00770).
2. O-Acetyl-L-serine + Hydrogen sulfide <=> L-Cysteine. O-Acetyl-L-serine + Hydrogen sulfide <=> L-Cysteine + Acetate (R00897, EC 2.5.1.47). Catalysed by cysteine synthase: cysK (Fuma_00737).

Histidine biosynthesis, PRPP => histidine (module M00026, partly present):
1. 5-Phospho-alpha-D-ribose 1-diphosphate <=> 1-(5-Phospho-D-ribosyl)-ATP. 1-(5-Phospho-D-ribosyl)-ATP + Diphosphate <=> ATP + 5-Phospho-alpha-D-ribose 1-diphosphate (R01071, EC 2.4.2.17). Catalysed by ATP phosphoribosyltransferase: hisG (Fuma_01972).
2. 1-(5-Phospho-D-ribosyl)-ATP <=> Phosphoribosyl-AMP. Reaction R04035. No gene is listed for this step.
3. Phosphoribosyl-AMP <=> 5-(5-Phospho-D-ribosylaminoformimino)-1-(5-phosphoribosyl)-imidazole-4-carboxamide. Phosphoribosyl-AMP + H2O <=> 5-(5-Phospho-D-ribosylaminoformimino)-1-(5-phosphoribosyl)-imidazole-4-carboxamide (R04037, EC 3.5.4.19). Catalysed by phosphoribosyl-AMP cyclohydrolase: Fuma_01971.
4. 5-(5-Phospho-D-ribosylaminoformimino)-1-(5-phosphoribosyl)-imidazole-4-carboxamide <=> N-(5'-Phospho-D-1'-ribulosylformimino)-5-amino-1-(5''-phospho-D-ribosyl)-4-imidazolecarboxamide (R04640, EC 5.3.1.16). Catalysed by phosphoribosylformimino-5-aminoimidazole carboxamide ribotide isomerase: hisA_1 (Fuma_00299), hisA_2 (Fuma_02697).
5. N-(5'-Phospho-D-1'-ribulosylformimino)-5-amino-1-(5''-phospho-D-ribosyl)-4-imidazolecarboxamide <=> D-erythro-1-(Imidazol-4-yl)glycerol 3-phosphate. N-(5'-Phospho-D-1'-ribulosylformimino)-5-amino-1-(5''-phospho-D-ribosyl)-4-imidazolecarboxamide + L-Glutamine <=> D-erythro-1-(Imidazol-4-yl)glycerol 3-phosphate + 1-(5'-Phosphoribosyl)-5-amino-4-imidazolecarboxamide + L-Glutamate (R04558, EC 4.3.2.10). Catalysed by imidazole glycerol-phosphate synthase subunit HisF: hisF (Fuma_04832); imidazole glycerol-phosphate synthase subunit HisH: hisH (Fuma_00300).
6. D-erythro-1-(Imidazol-4-yl)glycerol 3-phosphate <=> 3-(Imidazol-4-yl)-2-oxopropyl phosphate. D-erythro-1-(Imidazol-4-yl)glycerol 3-phosphate <=> 3-(Imidazol-4-yl)-2-oxopropyl phosphate + H2O (R03457, EC 4.2.1.19). Catalysed by imidazoleglycerol-phosphate dehydratase: hisB (Fuma_03552).
7. 3-(Imidazol-4-yl)-2-oxopropyl phosphate <=> L-Histidinol phosphate. L-Histidinol phosphate + 2-Oxoglutarate <=> 3-(Imidazol-4-yl)-2-oxopropyl phosphate + L-Glutamate (R03243, EC 2.6.1.9). Catalysed by histidinol-phosphate aminotransferase: hisC (Fuma_01606).
8. L-Histidinol phosphate <=> L-Histidinol. L-Histidinol phosphate + H2O <=> L-Histidinol + Orthophosphate (R03013, EC 3.1.3.15). Catalysed by histidinol-phosphatase: hisN_2 (Fuma_03566).
9. L-Histidinol <=> L-Histidinal. L-Histidinol + NAD+ <=> L-Histidinal + NADH + H+ (R03012, EC 1.1.1.23). Catalysed by histidinol dehydrogenase: hisD (Fuma_00429).
10. L-Histidinal <=> L-Histidine. L-Histidinal + H2O + NAD+ <=> L-Histidine + NADH + H+ (R01163, EC 1.1.1.23). Catalysed by histidinol dehydrogenase: hisD.

Heme biosynthesis, plants and bacteria, glutamate => heme (module M00121, partly present):
1. L-Glutamate <=> L-Glutamyl-tRNA(Glu). tRNA(Glu) + L-Glutamate + ATP <=> L-Glutamyl-tRNA(Glu) + Diphosphate + AMP (R05578, EC 6.1.1.17). Catalysed by glutamyl-tRNA synthetase: gltX (Fuma_03176).
2. L-Glutamyl-tRNA(Glu) <=> (S)-4-Amino-5-oxopentanoate. L-Glutamyl-tRNA(Glu) + NADPH + H+ <=> (S)-4-Amino-5-oxopentanoate + tRNA(Glu) + NADP+ (R04109, EC 1.2.1.70). Catalysed by glutamyl-tRNA reductase: hemA (Fuma_03836).
3. (S)-4-Amino-5-oxopentanoate <=> 5-Aminolevulinate. 5-Aminolevulinate <=> (S)-4-Amino-5-oxopentanoate (R02272, EC 5.4.3.8). Catalysed by glutamate-1-semialdehyde 2,1-aminomutase: hemL (Fuma_00030), kanB (Fuma_06194).
4. 5-Aminolevulinate <=> Porphobilinogen. 2 5-Aminolevulinate <=> Porphobilinogen + 2 H2O (R00036, EC 4.2.1.24). Catalysed by porphobilinogen synthase: hemB (Fuma_02754).
5. Porphobilinogen <=> Hydroxymethylbilane. 4 Porphobilinogen + H2O <=> Hydroxymethylbilane + 4 Ammonia (R00084, EC 2.5.1.61). Catalysed by hydroxymethylbilane synthase: hemC (Fuma_00258).
6. Hydroxymethylbilane <=> Uroporphyrinogen III. Hydroxymethylbilane <=> Uroporphyrinogen III + H2O (R03165, EC 4.2.1.75). Catalysed by uroporphyrinogen-III synthase: Fuma_04069; uroporphyrinogen III methyltransferase / synthase: nasF (Fuma_04405).
7. Uroporphyrinogen III <=> Coproporphyrinogen III. Uroporphyrinogen III <=> Coproporphyrinogen III + 4 CO2 (R03197, EC 4.1.1.37). Catalysed by uroporphyrinogen decarboxylase: hemE (Fuma_03391).
8. Coproporphyrinogen III <=> Protoporphyrinogen IX. Reaction R03220 or R06895. No gene is listed for this step.
9. Protoporphyrinogen IX <=> Protoporphyrin. Protoporphyrinogen IX + 3 Oxygen <=> Protoporphyrin + 3 Hydrogen peroxide (R03222, EC 1.3.3.4). Catalysed by protoporphyrinogen/coproporphyrinogen III oxidase: hemY_2 (Fuma_03390).
10. Protoporphyrin <=> Heme. Protoporphyrin + Fe2+ <=> Heme + 2 H+ (R00310, EC 4.98.1.1). Catalysed by protoporphyrin/coproporphyrin ferrochelatase: hemH (Fuma_03478).

Riboflavin biosynthesis, plants and bacteria, GTP => riboflavin/FMN/FAD (module M00125, partly present):
1. GTP <=> 2,5-Diamino-6-(5-phospho-D-ribosylamino)pyrimidin-4(3H)-one. GTP + 4 H2O <=> Formate + 2,5-Diamino-6-(5-phospho-D-ribosylamino)pyrimidin-4(3H)-one + 2 Orthophosphate (R00425, EC 3.5.4.25). Catalysed by 3,4-dihydroxy 2-butanone 4-phosphate synthase / GTP cyclohydrolase II: ribBA (Fuma_06452).
2. 2,5-Diamino-6-(5-phospho-D-ribosylamino)pyrimidin-4(3H)-one <=> 5-Amino-6-(5'-phosphoribosylamino)uracil. 2,5-Diamino-6-(5-phospho-D-ribosylamino)pyrimidin-4(3H)-one + H2O <=> 5-Amino-6-(5'-phosphoribosylamino)uracil + Ammonia (R03459, EC 3.5.4.26). Catalysed by diaminohydroxyphosphoribosylaminopyrimidine deaminase / 5-amino-6-(5-phosphoribosylamino)uracil reductase: ribD (Fuma_04458).
3. 5-Amino-6-(5'-phosphoribosylamino)uracil <=> 5-Amino-6-(5'-phospho-D-ribitylamino)uracil. 5-Amino-6-(5'-phospho-D-ribitylamino)uracil + NADP+ <=> 5-Amino-6-(5'-phosphoribosylamino)uracil + NADPH + H+ (R03458, EC 1.1.1.193). Catalysed by diaminohydroxyphosphoribosylaminopyrimidine deaminase / 5-amino-6-(5-phosphoribosylamino)uracil reductase: ribD.
4. 5-Amino-6-(5'-phospho-D-ribitylamino)uracil <=> 5-Amino-6-(1-D-ribitylamino)uracil. Reaction R07280. No gene is listed for this step.
5. New starting compound: D-Ribulose 5-phosphate <=> L-3,4-Dihydroxybutan-2-one 4-phosphate. D-Ribulose 5-phosphate <=> L-3,4-Dihydroxybutan-2-one 4-phosphate + Formate (R07281, EC 4.1.99.12). Catalysed by 3,4-dihydroxy 2-butanone 4-phosphate synthase / GTP cyclohydrolase II: ribBA.
6. 5-Amino-6-(1-D-ribitylamino)uracil + L-3,4-Dihydroxybutan-2-one 4-phosphate <=> 6,7-Dimethyl-8-(D-ribityl)lumazine. 5-Amino-6-(1-D-ribitylamino)uracil + L-3,4-Dihydroxybutan-2-one 4-phosphate <=> 6,7-Dimethyl-8-(D-ribityl)lumazine + 2 H2O + Orthophosphate (R04457, EC 2.5.1.78). Catalysed by 6,7-dimethyl-8-ribityllumazine synthase: ribH (Fuma_00610).
7. 6,7-Dimethyl-8-(D-ribityl)lumazine <=> Riboflavin. 2 6,7-Dimethyl-8-(D-ribityl)lumazine <=> Riboflavin + 5-Amino-6-(1-D-ribitylamino)uracil (R00066, EC 2.5.1.9). Catalysed by riboflavin synthase: ribE (Fuma_04201).
8. Riboflavin <=> FMN. ATP + Riboflavin <=> ADP + FMN (R00549, EC 2.7.1.26). Catalysed by riboflavin kinase / FMN adenylyltransferase: ribF (Fuma_04403).
9. FMN <=> FAD. ATP + FMN <=> Diphosphate + FAD (R00161, EC 2.7.7.2). Catalysed by riboflavin kinase / FMN adenylyltransferase: ribF.

Photorespiration (module M00532, partly present):
1. D-Ribulose 1,5-bisphosphate <=> 2-Phosphoglycolate + 3-Phospho-D-glycerate. Reaction R03140. No gene is listed for this step.
2. 2-Phosphoglycolate <=> Glycolate. 2-Phosphoglycolate + H2O <=> Glycolate + Orthophosphate (R01334, EC 3.1.3.18). Catalysed by phosphoglycolate phosphatase: Fuma_03151, Fuma_06496.
3. Glycolate + Oxygen <=> Glyoxylate + Hydrogen peroxide (R00475, EC 1.1.3.15). Catalysed by glycolate dehydrogenase FAD-linked subunit: Fuma_00981; glycolate dehydrogenase FAD-binding subunit: Fuma_00980; glycolate dehydrogenase iron-sulfur subunit: lutA_2 (Fuma_00979).
4. Hydrogen peroxide <=> Oxygen. 2 Hydrogen peroxide <=> Oxygen + 2 H2O (R00009, EC 1.11.1.6). Catalysed by catalase: katE (Fuma_01882).
5. From the product of step 3: Glyoxylate + L-Glutamate <=> 2-Oxoglutarate + Glycine. Glycine + 2-Oxoglutarate <=> Glyoxylate + L-Glutamate (R00372, EC 2.6.1.44, 2.6.1.-). Catalysed by alanine-glyoxylate transaminase / serine-glyoxylate transaminase / serine-pyruvate transaminase: pucG (Fuma_04774); 2-aminoadipate transaminase: lysN (Fuma_02270).
* Alternative to step 5: Glyoxylate => Glycine. L-Alanine + Glyoxylate <=> Pyruvate + Glycine (R00369, EC 2.6.1.44, 2.6.1.-). Catalysed by alanine-glyoxylate transaminase / serine-glyoxylate transaminase / serine-pyruvate transaminase: pucG; 2-aminoadipate transaminase: lysN.
6. Glycine <=> L-Serine. 5,10-Methylenetetrahydrofolate + Glycine + H2O <=> Tetrahydrofolate + L-Serine (R00945, EC 2.1.2.1). Catalysed by glycine hydroxymethyltransferase: glyA (Fuma_02162).
7. L-Serine + Glyoxylate <=> Hydroxypyruvate + Glycine (R00588, EC 2.6.1.45). Catalysed by alanine-glyoxylate transaminase / serine-glyoxylate transaminase / serine-pyruvate transaminase: pucG.
8. Hydroxypyruvate <=> D-Glycerate. D-Glycerate + NAD+ <=> Hydroxypyruvate + NADH + H+ (R01388, EC 1.1.1.26). Catalysed by glyoxylate reductase: ghrB (Fuma_06653).
9. D-Glycerate <=> 3-Phospho-D-glycerate. Reaction R01514. No gene is listed for this step.
10. From the product of step 7: Glycine <=> Ammonia. Glycine + Tetrahydrofolate + NAD+ <=> 5,10-Methylenetetrahydrofolate + Ammonia + CO2 + NADH + H+ (R01221, EC 1.4.1.27). Catalysed by glycine cleavage system P protein (glycine dehydrogenase): gcvP (Fuma_00153); dihydrolipoyl dehydrogenase: lpdA (Fuma_00597), Fuma_06674; glycine cleavage system T protein (aminomethyltransferase): gcvT (Fuma_00151); glycine cleavage system H protein: gcvH_1 (Fuma_00152), gcvH_2 (Fuma_02749).

Siroheme biosynthesis, glutamyl-tRNA => siroheme (module M00846, partly present):
1. L-Glutamyl-tRNA(Glu) <=> (S)-4-Amino-5-oxopentanoate. Reaction R04109 (hemA), as in step 2 of module M00121.
2. (S)-4-Amino-5-oxopentanoate <=> 5-Aminolevulinate. Reaction R02272 (hemL, kanB), as in step 3 of module M00121.
3. 5-Aminolevulinate <=> Porphobilinogen. Reaction R00036 (hemB), as in step 4 of module M00121.
4. Porphobilinogen <=> Hydroxymethylbilane. Reaction R00084 (hemC), as in step 5 of module M00121.
5. Hydroxymethylbilane <=> Uroporphyrinogen III. Reaction R03165 (Fuma_04069, nasF), as in step 6 of module M00121.
6. Uroporphyrinogen III <=> Precorrin 2. 2 S-Adenosyl-L-methionine + Uroporphyrinogen III <=> 2 S-Adenosyl-L-homocysteine + Precorrin 2 (R03194, EC 2.1.1.107). Catalysed by uroporphyrinogen III methyltransferase / synthase: nasF.
7. Precorrin 2 <=> Sirohydrochlorin. Reaction R03947. No gene is listed for this step.
8. Sirohydrochlorin <=> Siroheme. Siroheme + 2 H+ <=> Fe2+ + Sirohydrochlorin (R02864, EC 4.99.1.4). Catalysed by sirohydrochlorin ferrochelatase: cbiX (Fuma_05043).

Tryptophan biosynthesis, chorismate => tryptophan (module M00023, partly present):
1. Chorismate <=> Anthranilate. Chorismate + Ammonia <=> Anthranilate + Pyruvate + H2O (R00985, EC 4.1.3.27). Catalysed by anthranilate synthase component I: trpE (Fuma_01041). Alternatively: Chorismate + L-Glutamine <=> Anthranilate + Pyruvate + L-Glutamate (R00986, EC 4.1.3.27). Catalysed by anthranilate synthase component I: trpE.
2. Anthranilate <=> N-(5-Phospho-D-ribosyl)anthranilate. N-(5-Phospho-D-ribosyl)anthranilate + Diphosphate <=> Anthranilate + 5-Phospho-alpha-D-ribose 1-diphosphate (R01073, EC 2.4.2.18). Catalysed by anthranilate phosphoribosyltransferase: trpD (Fuma_01688).
3. N-(5-Phospho-D-ribosyl)anthranilate <=> 1-(2-Carboxyphenylamino)-1-deoxy-D-ribulose 5-phosphate (R03509, EC 5.3.1.24). Catalysed by phosphoribosylanthranilate isomerase: trpF (Fuma_03410).
4. 1-(2-Carboxyphenylamino)-1-deoxy-D-ribulose 5-phosphate <=> Indoleglycerol phosphate. 1-(2-Carboxyphenylamino)-1-deoxy-D-ribulose 5-phosphate <=> Indoleglycerol phosphate + CO2 + H2O (R03508, EC 4.1.1.48). Catalysed by indole-3-glycerol phosphate synthase: trpC (Fuma_06385).
5. Indoleglycerol phosphate <=> L-Tryptophan. L-Serine + Indoleglycerol phosphate <=> L-Tryptophan + D-Glyceraldehyde 3-phosphate + H2O (R02722, EC 4.2.1.20). Catalysed by tryptophan synthase alpha chain: trpA (Fuma_02234); tryptophan synthase beta chain: trpB (Fuma_04779).

Threonine biosynthesis, aspartate => homoserine => threonine (module M00018, partly present):
1. L-Aspartate <=> 4-Phospho-L-aspartate. Reaction R00480 (lysC), as in step 1 of module M00527.
2. 4-Phospho-L-aspartate <=> L-Aspartate 4-semialdehyde. Reaction R02291 (asd), as in step 2 of module M00527.
3. L-Aspartate 4-semialdehyde <=> L-Homoserine. L-Homoserine + NAD+ <=> L-Aspartate 4-semialdehyde + NADH + H+ (R01773, EC 1.1.1.3). Catalysed by homoserine dehydrogenase: hom (Fuma_04094). Alternatively: L-Homoserine + NADP+ <=> L-Aspartate 4-semialdehyde + NADPH + H+ (R01775, EC 1.1.1.3). Catalysed by homoserine dehydrogenase: hom.
4. L-Homoserine <=> O-Phospho-L-homoserine. Reaction R01771. No gene is listed for this step.
